Reactions with no subsystem in an organism or community that the file does not name (part 1 of 3)
Subsystem of output_orthofinder_from_ec042 (PaulineGHG/aucomana), a genome-scale metabolic model of an organism or community that the file does not name. It holds 481 reactions and 605 genes.

1. GDP-L-fucose synthetase
   GDP-4-dehydro-α-D-rhamnose + NADPH + H+ => GDP-β-L-fucose + NADP+  (cytosol)
   Genes: SF2115

2. anaerobic ribonucleoside-triphosphate reductase
   a ribonucleoside triphosphate + a reduced thioredoxin => a 2'-deoxyribonucleoside 5'-triphosphate + an oxidized thioredoxin + H2O  (cytosol)
   Genes: SF4252

3. DNA polymerase III beta-subunit
   a 2'-deoxyribonucleoside 5'-triphosphate + a deoxyribonucleic acid => diphosphate + a deoxyribonucleic acid  (cytosol)
   Genes: (SF0641) or (SF0415) or (SF4403) or (SF1103) or (SF3763) or (SF3934) or (SF1853) or (SF0174) or (SF0200) or (SF4230) or (SF0055) or (SF0279)

4. exodeoxyribonuclease I
   a deoxyribonucleic acid + H2O => a deoxyribonucleic acid + a 2'-deoxyribonucleoside 5'-monophosphate  (cytosol)
   Genes: SF2070

5. DNA polymerase I
   a 2'-deoxyribonucleoside 5'-triphosphate + a deoxyribonucleic acid => a deoxyribonucleic acid + 2 phosphate  (cytosol)
   Genes: (SF0641) or (SF0415) or (SF4403) or (SF1103) or (SF3934) or (SF1853) or (SF0174) or (SF0200) or (SF4230) or (SF0055) or (SF0279)

6. DNA polymerase III, chi subunit
   a deoxyribonucleic acid + H2O => a 2'-deoxyribonucleoside 5'-monophosphate  (cytosol)
   Genes: (SF0641) or (SF4403) or (SF1103) or (SF1853) or (SF0200) or (SF4230) or (SF0279)

7. putative aldehyde ferredoxin oxidoreductase
   an aldehyde + H2O + 2 an oxidized ferredoxin [iron-sulfur] cluster => a carboxylate + 3 H+ + 2 a reduced ferredoxin [iron-sulfur] cluster  (cytosol)
   Genes: SF1701

8. trimethylamine-N-oxide reductase precursor
   trimethylamine N-oxide + 2 a reduced c-type cytochrome + 3 H+ => trimethylamine + 2 an oxidized c-type cytochrome + H2O  (cytosol)
   Genes: SF1913

9. dihydrolipoyl dehydrogenase (E3 component of pyruvate and 2-oxoglutarate dehydrogenase complexes)
   a [lipoyl-carrier protein]-N6-[(R)-dihydrolipoyl]-L-lysine + NAD+ => a [lipoyl-carrier protein]-N6-[(R)-lipoyl]-L-lysine + NADH + H+  (cytosol)
   Genes: SF0113

10. peptide methionine sulfoxide reductase
   a protein-L-methionine-(R)-S-oxide + a reduced thioredoxin => a [protein]-L-methionine + an oxidized thioredoxin + H2O  (cytosol)
   Genes: SF1445

11. tRNA (guanosine-2'-O)-methyltransferase
   S-adenosyl-L-methionine + a guanosine18 in tRNA => a 2'-O-methylguanosine18 in tRNA + S-adenosyl-L-homocysteine + H+  (cytosol)
   Genes: SF3691

12. DNA adenine methylase
   S-adenosyl-L-methionine + an adenine in DNA => S-adenosyl-L-homocysteine + an N6-methyladenine in DNA + H+  (cytosol)
   Genes: SF3405

13. Protein-L-isoaspartate O-methyltransferase
   S-adenosyl-L-methionine + a [protein]-L-β-isoaspartate => S-adenosyl-L-homocysteine + a protein L-β-isoaspartate α-methyl ester  (cytosol)
   Genes: SF2766

14. phage-encoded bactoprenol glucosyl transferase
   UDP-α-D-glucose + di-trans,octa-cis-undecaprenyl phosphate => β-D-Glc-PP-Und + UDP  (cytosol)
   Genes: SF0306

15. bifunctional adenosylcobalamin biosynthesis protein [includes adenosylcobinamide kinase; adenosylcobinamide-phosphate guanylyltransferase]
   a purine ribonucleoside 5'-triphosphate + adenosylcobinamide => adenosyl-cobinamide phosphate + a purine ribonucleoside 5'-diphosphate + H+  (cytosol)
   Genes: SF2061

16. multiphosphoryl transfer protein 1 [includes phosphoenolpyruvate-protein phosphotransferase; phosphocarrier protein Hp; fructose-like phosphotransferase enzyme IIA component]
   phosphoenolpyruvate + an [HPr]-L-histidine => pyruvate + an [HPr protein]-Nπ-phospho-L-histidine  (cytosol)
   Genes: (SF2471) or (SF2839) or (SF2449)

17. probable pyruvate-flavodoxin oxidoreductase
   pyruvate + coenzyme A + an oxidized flavodoxin + H+ <=> acetyl-CoA + CO2 + a reduced flavodoxin  (cytosol)
   Genes: SF1822

18. ribosomal-protein-alanine acetyltransferase
   acetyl-CoA + an N-terminal L-alanyl-[S18 protein of 30S ribosome] => an N-terminal N-acetyl-L-alanyl-[S18 protein of 30S ribosome] + coenzyme A + H+  (cytosol)
   Genes: SF4404

19. citrate lyase alpha chain
   acetyl-CoA + citrate <=> acetate + (3S)-citryl-CoA  (cytosol)
   Genes: SF0532

20. dihydrolipoamide acetyltransferase component (E2) of pyruvate dehydrogenase
   acetyl-CoA + dihydrolipoamide => coenzyme A + S-acetyldihydrolipoamide  (cytosol)
   Genes: SF0112

21. ribosomal-protein-alanine acetyltransferase
   an N-terminal L-alanyl-[S5 protein of 30S ribosome] + acetyl-CoA => an N-terminal N-acetyl-L-alanyl-[S5 protein of 30S ribosome] + coenzyme A + H+  (cytosol)
   Genes: SF4404

22. acetyl-CoA acetyltransferase
   acetyl-CoA + a [protein]-L-cysteine <=> a [protein] S-acetyl-L-cysteine + coenzyme A  (cytosol)
   Genes: (SF3921) or (SF2420)

23. acetyl-CoA acetyltransferase
   a [protein] S-acetyl-L-cysteine + acetyl-CoA <=> acetoacetyl-CoA + a [protein]-L-cysteine  (cytosol)
   Genes: (SF3921) or (SF2420)

24. regulatory protein of adaptative response [contains: methylated-DNA--protein-cysteine methyltransferase]
   an O6-methylguanine in DNA + a [protein]-L-cysteine => a guanine in DNA + a [protein]-S-methyl-L-cysteine  (cytosol)
   Genes: (SF1835) or (SF2297)

25. regulatory protein of adaptative response [contains: methylated-DNA--protein-cysteine methyltransferase]
   an O4-methylthymine in DNA + a [protein]-L-cysteine => a thymine in DNA + a [protein]-S-methyl-L-cysteine  (cytosol)
   Genes: (SF1835) or (SF2297)

26. amino-acid acetyltransferase (N-acetylglutamate synthase)
   L-methionine + acetyl-CoA => N-acetyl-L-methionine + coenzyme A + H+  (cytosol)
   Genes: SF2829

27. anaerobic ribonucleoside-triphosphate reductase activating enzyme
   S-adenosyl-L-methionine + an inactive ribonucleoside triphosphate reductase + a reduced flavodoxin => an active ribonucleoside triphosphate reductase + 5'-deoxyadenosine + L-methionine + a flavodoxin semiquinone + H+  (cytosol)
   Genes: SF4253

28. probable electron transfer flavoprotein subunit of oxidoreductase
   2 NADH + an electron-transfer quinone + 2 a flavodoxin semiquinone + 2 H+ => 2 NAD+ + an electron-transfer quinol + 2 a reduced flavodoxin  (cytosol)
   Genes: (SF0039) or (SF0038)

29. cytochrome o ubiquinol oxidase
   2 an electron-transfer quinol [cytosol] + dioxygen [cytosol] + 5 H+ [cytosol] => 2 an electron-transfer quinone [cytosol] + 5 H+ [extracellular] + 2 H2O [cytosol]
   Genes: SF0371

30. NADH-quinone oxidoreductase
   an electron-transfer quinone + NADH + H+ => an electron-transfer quinol + NAD+  (cytosol)
   Genes: (SF2364) or (SF2360) or (SF2361) or (SF2354) or (SF2363) or (SF2357) or (SF2356) or (SF2362) or (SF2358) or (SF2353) or (SF2359) or (SF2352) or (SF2355)

31. cytochrome d ubiquinol oxidase subunit 2
   2 an electron-transfer quinol [cytosol] + 4 H+ [cytosol] + dioxygen [cytosol] => 2 an electron-transfer quinone [cytosol] + 4 H+ [extracellular] + 2 H2O [cytosol]
   Genes: (SF0980) or (SF0563) or (SF0981)

32. quinone oxidoreductase
   an electron-transfer quinone + NAD(P)H + H+ => an electron-transfer quinol + NAD(P)+  (cytosol)
   Genes: SF4153

33. 2,3-diketo-l-gulonate reductase
   3-dehydro-L-gulonate + NAD(P)+ <=> 2,3-didehydro-L-gulonate + NAD(P)H + H+  (cytosol)
   Genes: SF3619

34. thioredoxin 2
   a protein with a disulfide bond + NAD(P)H + H+ => a protein with reduced L-cysteine residues + NAD(P)+  (cytosol)
   Genes: SF2644

35. quinate/shikimate dehydrogenase
   shikimate + NAD(P)+ => 3-dehydroshikimate + NAD(P)H + H+  (cytosol)
   Genes: SF1722

36. flavohemoprotein (haemoglobin-like protein)
   2 dioxygen + 2 nitric oxide + NAD(P)H => 2 nitrate + NAD(P)+ + H+  (cytosol)
   Genes: SF2599

37. FMN reductase (sulfate starvation-induced protein
   riboflavin + NAD(P)H + 2 H+ => reduced riboflavin + NAD(P)+  (cytosol)
   Genes: (SF3920) or (SF0936)

38. putative NADH dehydrogenase/NAD(P)H nitroreductase (pyrimidine utilization protein E)
   a C-nitro compound + 2 NAD(P)H + 2 H+ => a hydroxylamino group-containing compound + 2 NAD(P)+ + H2O  (cytosol)
   Genes: SF1011

39. pyrroline-5-carboxylate reductase
   NAD(P)H + (3R,5S)-3-hydroxy-1-pyrroline-5-carboxylate + 2 H+ => trans-4-hydroxy-L-proline + NAD(P)+  (cytosol)
   Genes: SF0322

40. pyruvate formate-lyase 2 activating enzyme
   a [formate C acetyltransferase]-glycine + S-adenosyl-L-methionine + a reduced flavodoxin => a [formate C acetyltransferase]-glycin -2-yl radical + 5'-deoxyadenosine + L-methionine + a flavodoxin semiquinone + H+  (cytosol)
   Genes: (SF4029) or (SF0897)

41. cystathionine gamma-synthase
   O-succinyl-L-homoserine + methanethiol <=> L-methionine + succinate + H+  (cytosol)
   Genes: SF4017

42. fumarate reductase
   caldariellaquinone + succinate => caldariellaquinol + fumarate  (cytosol)
   Genes: (SF4311) or (SF4312)

43. fumarate reductase
   menaquinone-9 + succinate => menaquinol-9 + fumarate  (cytosol)
   Genes: (SF4311) or (SF4309) or (SF4310) or (SF4312)

44. cytochrome bd-II oxidase
   2 menaquinol-9 [cytosol] + dioxygen [extracellular] => 2 menaquinone-9 [cytosol] + 2 H2O [extracellular]
   Genes: (SF0980) or (SF0981)

45. fumarate reductase
   menaquinone-9 [cytosol] + 2 H+ [extracellular] + succinate [cytosol] => menaquinol-9 [cytosol] + fumarate [cytosol] + 2 H+ [cytosol]
   Genes: (SF4311) or (SF4312)

46. anaerobic glycerol-3-phosphate dehydrogenase
   menaquinone-9 + sn-glycerol 3-phosphate => menaquinol-9 + glycerone phosphate  (cytosol)
   Genes: (SF2323) or (SF2325) or (SF3448) or (SF2324)

47. methylglyoxal synthase
   glycerone phosphate => methylglyoxal + phosphate  (cytosol)
   Genes: SF0965

48. quinolinate synthetase A
   L-aspartate + dioxygen + glycerone phosphate => H+ + quinolinate + phosphate + hydrogen peroxide + 2 H2O  (cytosol)
   Genes: SF0554

49. fructose-bisphosphate aldolase class 2
   D-sedoheptulose 1-phosphate <=> glycerone phosphate + D-erythrose  (cytosol)
   Genes: (SF2910) or (SF2159)

50. NADH dehydrogenase
   menaquinone-9 [cytosol] + 5 H+ [cytosol] + NADH [cytosol] => 4 H+ [extracellular] + menaquinol-9 [cytosol] + NAD+ [cytosol]
   Genes: SF1113

51. NADH-quinone oxidoreductase
   menaquinone-9 + NADH + H+ => menaquinol-9 + NAD+  (cytosol)
   Genes: (SF2364) or (SF2360) or (SF2361) or (SF2354) or (SF2363) or (SF2357) or (SF2356) or (SF2362) or (SF2358) or (SF2353) or (SF2359) or (SF2352) or (SF2355)

52. cystathionine gamma-synthase
   O-succinyl-L-homoserine + hydrogen sulfide <=> H+ + L-homocysteine + succinate  (cytosol)
   Genes: SF4017

53. methionine synthase (5-methyltetrahydrofolate-homocysteine methyltransferase)
   methylcob(III)alamin-[methionine synthase] + L-homocysteine => cob(I)alamin-[methionine synthase] + L-methionine + H+  (cytosol)
   Genes: SF4085

54. methionine synthase (5-methyltetrahydrofolate-homocysteine methyltransferase)
   a 5-methyltetrahydrofolate + cob(I)alamin-[methionine synthase] + H+ => a tetrahydrofolate + methylcob(III)alamin-[methionine synthase]  (cytosol)
   Genes: SF4085

55. fumarate reductase
   succinate + ubiquinone-6 => ubiquinol-6 + fumarate  (cytosol)
   Genes: (SF4311) or (SF4312)

56. pyruvate:thiamin diphosphate acetaldehydetransferase (decarboxylating)
   H+ + pyruvate + thiamine diphosphate => CO2 + 2-(α-hydroxyethyl)thiamine diphosphate  (cytosol)
   Genes: (SF0111) or (SF0112)

57. 2-(α-hydroxyethyl)-TPP:[dihydrolipoyllysine-residue acetyltransferase]-lipoyllysine acetyltransferase
   2-(α-hydroxyethyl)thiamine diphosphate + a [pyruvate dehydrogenase E2 protein] N6-lipoyl-L-lysine => a [pyruvate dehydrogenase E2 protein] N6-S-acetyldihydrolipoyl-L-lysine + thiamine diphosphate  (cytosol)
   Genes: (SF0111) or (SF0112)

58. biotin synthetase
   2 S-adenosyl-L-methionine + dethiobiotin + a sulfurated + 2 a reduced [2Fe-2S] ferredoxin => an unsulfurated + biotin + 2 5'-deoxyadenosine + 2 L-methionine + 2 an oxidized [2Fe-2S] ferredoxin  (cytosol)
   Genes: SF0724

59. bifunctional protein [includes: biotin operon repressor; biotin-[acetyl-CoA-carboxylase] synthetase]
   biotin + ATP + H+ => biotinyl-5'-adenylate + diphosphate  (cytosol)
   Genes: SF4051

60. bifunctional protein [includes: biotin operon repressor; biotin-[acetyl-CoA-carboxylase] synthetase]
   a [biotin carboxyl-carrier protein]-L-lysine + biotinyl-5'-adenylate => a [biotin carboxyl-carrier protein]-N6-biotinyl-L-lysine + AMP + 2 H+  (cytosol)
   Genes: SF4051

61. exoribonuclease II
   RNase II degradation substrate mRNA + H2O => a nucleoside 5'-monophosphate  (cytosol)
   Genes: SF1291

62. oligoribonuclease
   a double-stranded oligonucleotide + H2O => a nucleoside 5'-monophosphate  (cytosol)
   Genes: SF4319

63. ribonuclease D
   a tRNA precursor + H2O => a tRNA + a nucleoside 5'-monophosphate  (cytosol)
   Genes: SF1424

64. endonuclease I
   a double stranded DNA + H2O => a 5'-phosphooligonucleotide  (cytosol)
   Genes: SF2936

65. prophage holliday junction resolvase
   DNA combined with exogenous DNA to form a recombinational junction + H2O => resolution of recombinational junction formation of two intact strands  (cytosol)
   Genes: (SF2040 and SF1899) or (SF1873) or (SF2940)

66. ribonuclease Z (tRNA endonuclease)
   a tRNA precursor + H2O => mature tRNA + a single-stranded oligoribonucleotide  (cytosol)
   Genes: SF2347

67. ribonuclease E
   RNase E degradation substrate mRNA + H2O => an mRNA fragment  (cytosol)
   Genes: SF1088

68. Ribonuclease III
   RNase III mRNA processing substrate + 2 H2O => RNase III processing product mRNA + 2 an mRNA fragment  (cytosol)
   Genes: SF2629

69. ribonuclease HII
   a RNA-DNA hybrid + H2O => DNA + a nucleoside 5'-monophosphate  (cytosol)
   Genes: (SF0201) or (SF0173)

70. evolved beta-galactosidase subunit alpha
   a β-D-galactoside + H2O => a non galactosylated galactose acceptor + Galactose  (cytosol)
   Genes: SF3116

71. alpha-galactosidase
   a globotriosylceramide + H2O => a lactosylceramide + Galactose  (cytosol)
   Genes: SF4104

72. Beta-hexosaminidase
   an N-acetyl-β-D-hexosaminide + H2O => an N-acetyl-β-D-hexosamine + an alcohol  (cytosol)
   Genes: SF1111

73. putative endo-beta-N-acetylglucosaminidase
   a glycopeptide-D-mannosyl-N4-(N-acetyl-D-glucosaminyl)2-asparagine + H2O => N-acetyl-D-glucosamine-asparagine + a glycopeptide-D-mannosyl-N4-N-acetyl-D-glucosamine  (cytosol)
   Genes: SF3614

74. DNA-3-methyladenine glycosylase 1
   an alkylated DNA + H2O => a DNA containing an apurinic/apyrimidinic site + an alkylated nucleobase  (cytosol)
   Genes: (SF3582) or (SF2133)

75. endonuclease III
   a DNA containing an apurinic/apyrimidinic site => a 3'-terminal unsaturated sugar + a 5'-phospho-[DNA] + H+  (cytosol)
   Genes: (SF0583) or (SF1658)

76. putative DNA ligase
   a [DNA]-3'-hydroxyl + a 5'-phospho-[DNA] + NAD+ => a deoxyribonucleic acid + AMP + β-nicotinamide D-ribonucleotide + H+  (cytosol)
   Genes: (SF3686) or (SF2466)

77. putative DNA ligase
   a [DNA ligase]-N6-(5'-adenylyl)-L-lysine + a 5'-phospho-[DNA] + 2 H+ => an adenosine-5'-diphospho-5'-[DNA] + a [DNA ligase]-L-lysine  (cytosol)
   Genes: (SF3686) or (SF2466)

78. putative DNA ligase
   an adenosine-5'-diphospho-5'-[DNA] + a [DNA]-3'-hydroxyl => a deoxyribonucleic acid + AMP + H+  (cytosol)
   Genes: (SF3686) or (SF2466)

79. putative DNA ligase
   NAD+ + a [DNA ligase]-L-lysine => a [DNA ligase]-N6-(5'-adenylyl)-L-lysine + β-nicotinamide D-ribonucleotide + 2 H+  (cytosol)
   Genes: (SF3686) or (SF2466)

80. formamidopyrimidine-DNA glycosylase
   a ring-opened 7-methylguanine in DNA + H2O => 2,6-diamino-4-hydroxy-5-(N-methyl)formamidopyrimidine + a 5'-phospho-[DNA] + a [DNA]-nucleotide-3'-phosphate + 4-oxo-2-pentenal + 2 H+  (cytosol)
   Genes: SF3674

81. cytosol aminopeptidase
   H2O + a peptide with an N-terminal Xaa-L-proline => H+ + a proteinogenic amino acid + a peptide with an N-terminal L-proline  (cytosol)
   Genes: SF4229

82. methionine aminopeptidase
   a peptide with an N-terminal L-methionine + H2O => L-methionine + a peptide  (cytosol)
   Genes: SF0158

83. aminopeptidase N
   a peptide with an N-terminal L-alanine + H2O => L-alanine + a peptide  (cytosol)
   Genes: SF0929

84. Glutamate--cysteine ligase
   L-glutamate + L-alanine + ATP => γ-L-glutamyl-D-alanine + ADP + phosphate + H+  (cytosol)
   Genes: SF2715

85. glutathione synthetase
   glycine + γ-L-glutamyl-D-alanine + ATP => norophthalmate + ADP + phosphate + H+  (cytosol)
   Genes: SF2938

86. peptidase T
   a tripeptide + H2O => a proteinogenic amino acid + a dipeptide  (cytosol)
   Genes: SF1129

87. proline aminopeptidase II
   a peptide with an N-terminal Xaa-L-proline + H2O => a proteinogenic amino acid + a peptide with an N-terminal L-proline + H+  (cytosol)
   Genes: SF2894

88. peptidase E
   a dipetide with an N-terminal L-aspartate + H2O => L-aspartate + a proteinogenic amino acid  (cytosol)
   Genes: SF4087

89. Xaa-Pro dipeptidase
   a dipeptide with a C-terminal L-proline + H2O => a proteinogenic amino acid + L-proline  (cytosol)
   Genes: SF3923

90. dipeptidyl carboxypeptidase II
   a peptidyl-dipeptidase Dcp substrate + H2O => a peptide + a dipeptide  (cytosol)
   Genes: SF1557

91. muramoyltetrapeptide carboxypeptidase
   N-acetyl-D-glucosaminyl-N-acetylmuramoyl-L-alanyl-D-glutamyl-6-carboxy-L-lysyl-D-alanine + H2O => N-acetyl-D-glucosaminyl-N-acetylmuramoyl-L-alanyl-D-glutamyl-6-carboxy-L-lysine + D-alanine  (cytosol)
   Genes: SF1182

92. penicillin-binding protein 4 [includes: D-alanyl-D-alanine carboxypeptidase; D-alanyl-D-alanine-endopeptidase]
   Nα,Nε-diacetyl-lysyl-D-alanyl-D-alanine + H2O <=> Nα,Nε-diacetyl-lysyl-D-alanine + D-alanine  (cytosol)
   Genes: (SF0789) or (SF0649) or (SF3222)

93. penicillin-binding protein 4 [includes: D-alanyl-D-alanine carboxypeptidase; D-alanyl-D-alanine-endopeptidase]
   L-alanyl-γ-D-glutamyl-L-lysyl-D-alanyl-D-alanine + H2O <=> L-alanyl-γ-D-glutamyl-L-lysyl-D-alanine + D-alanine  (cytosol)
   Genes: (SF0789) or (SF0649) or (SF3222)

94. penicillin-binding protein 4 [includes: D-alanyl-D-alanine carboxypeptidase; D-alanyl-D-alanine-endopeptidase]
   N-acetyl-muramoyl-(L-alanyl-γ-D-glutamyl-L-lysyl-D-alanyl-D-alanine) + H2O <=> N-acetyl-muramoyl-(L-alanyl-γ-D-glutamyl-L-lysyl-D-alanine) + D-alanine  (cytosol)
   Genes: (SF0789) or (SF0649) or (SF3222)

95. penicillin-binding protein 4 [includes: D-alanyl-D-alanine carboxypeptidase; D-alanyl-D-alanine-endopeptidase]
   UDP-N-acetyl-α-D-muramoyl-L-alanyl-γ-D-glutamyl-meso-2,6-diaminopimeloyl-D-alanyl-D-alanine + H2O => UDP-N-acetylmuramoyl-L-alanyl-γ-D-glutamyl-meso-2,6-diaminopimeloyl-D-alanine + D-alanine  (cytosol)
   Genes: (SF0789) or (SF0649) or (SF3222)

96. protease II
   an oligopeptide + H2O => 2 a peptide  (cytosol)
   Genes: SF1856

97. LexA repressor
   H2O + repressor LexA => cleaved repressor LexA  (cytosol)
   Genes: SF4162

98. signal peptidase I
   a peptide with a leader sequence + H2O => a peptide + a leader sequence  (cytosol)
   Genes: SF2630

99. leader peptidase
   a type IV prepilin + H2O => a [protein] C-terminal glycine + an N-terminal L-phenylalanyl-[type IV prepilin]  (cytosol)
   Genes: SF3354

100. probable O-sialoglycoprotein endopeptidase (glycoprotease)
   a O-sialoglycoprotein + H2O => 2 a peptide + 2 H+  (cytosol)
   Genes: SF3105

101. oligopeptidase A
   H2O + an oligopeptide => 2 a peptide  (cytosol)
   Genes: SF3529

102. polypeptide deformylase
   H2O + an N-formyl-L-methionylaminoacyl-tRNA => a L-methionylaminoacyl-tRNA + formate + H+  (cytosol)
   Genes: SF3318

103. anaerobic ribonucleoside-triphosphate reductase
   formate + a ribonucleoside triphosphate + H+ => a 2'-deoxyribonucleoside 5'-triphosphate + CO2 + H2O  (cytosol)
   Genes: SF4252

104. polypeptide deformylase
   a [protein] N-terminal-formyl-L-methionine + H2O => an N-terminal L-methionyl-[protein] + formate  (cytosol)
   Genes: SF3318

105. lead, cadmium, zinc and mercury-transporting ATPase
   Cd2+ [cytosol] + ATP [cytosol] + H2O [cytosol] => Cd2+ [extracellular] + ADP [cytosol] + phosphate [cytosol] + H+ [cytosol]
   Genes: SF3487

106. 4-hydroxybenzoate decarboxylase
   H+ + 4-Hydroxybenzoate => CO2 + phenol  (cytosol)
   Genes: (SF2762) or (SF2761)

107. DNA gyrase subunit B
   a double stranded DNA + ATP => a negatively supercoiled DNA + ADP + phosphate  (cytosol)
   Genes: (SF1276) or (SF2311) or (SF3765) or (SF1460)

108. DNA topoisomerase III
   a negatively supercoiled DNA => a relaxed DNA  (cytosol)
   Genes: (SF3315) or (SF1460) or (SF1276) or (SF3070) or (SF3063)

109. 6-phospho-beta-glucosidase
   D-cellobiose 6'-phosphate + H2O => D-glucopyranose 6-phosphate + D-glucopyranose  (cytosol)
   Genes: (SF2887) or (SF1494)

110. phosphoglucomutase
   α-glucose 1,6-bisphosphate + a phosphoglucomutase <=> D-glucopyranose 6-phosphate + a phosphorylated phosphoglucomutase  (cytosol)
   Genes: SF0605

111. phosphoglucomutase
   a phosphorylated phosphoglucomutase + α-D-glucopyranose 1-phosphate <=> α-glucose 1,6-bisphosphate + a phosphoglucomutase  (cytosol)
   Genes: SF0605

112. 4-alpha-glucanotransferase
   D-glucopyranose + maltopentaose <=> maltotetraose + maltose  (cytosol)
   Genes: SF3439

113. 4-alpha-glucanotransferase
   maltohexaose + D-glucopyranose <=> maltopentaose + maltose  (cytosol)
   Genes: SF3439

114. galactose/methyl galactoside ABC transporter, ATP-binding protein
   H2O [cytosol] + ATP [cytosol] + L-arabinose [extracellular] => phosphate [cytosol] + ADP [cytosol] + H+ [cytosol] + L-arabinose [cytosol]
   Genes: SF2234

115. nickel ABC transporter, ATP-binding protein
   Ni2+ [extracellular] + ATP [cytosol] + H2O [cytosol] => Ni2+ [cytosol] + ADP [cytosol] + phosphate [cytosol] + H+ [cytosol]
   Genes: (SF3497) or (SF3498)

116. putrescine ABC transporter, ATP-binding protein
   ATP [cytosol] + putrescine [extracellular] + H2O [cytosol] => ADP [cytosol] + phosphate [cytosol] + putrescine [cytosol] + H+ [cytosol]
   Genes: SF0809

117. xylose ABC transporter
   ATP [cytosol] + H2O [cytosol] + D-xylose [extracellular] => ADP [cytosol] + phosphate [cytosol] + H+ [cytosol] + D-xylose [cytosol]
   Genes: SF2234

118. galactose/methyl galactoside ABC transporter, ATP-binding protein
   D-allose [extracellular] + ATP [cytosol] + H2O [cytosol] => D-allose [cytosol] + ADP [cytosol] + phosphate [cytosol] + H+ [cytosol]
   Genes: SF2234

119. taurine ABC transporter, ATP-binding protein
   taurine [extracellular] + ATP [cytosol] + H2O [cytosol] => taurine [cytosol] + ADP [cytosol] + phosphate [cytosol] + H+ [cytosol]
   Genes: SF0252

120. probable acylphosphatase
   H2O + an acyl phosphate => phosphate + a carboxylate + H+  (cytosol)
   Genes: SF0969

121. adenylate cyclase
   ATP => cyclic-AMP + diphosphate  (cytosol)
   Genes: (SF3878) or (SF3095)

122. ADP compounds hydrolase
   an ADP-sugar + H2O => AMP + an α-D-aldose 1-phosphate + 2 H+  (cytosol)
   Genes: SF3415

123. alkaline phosphatase
   a phosphate monoester + H2O => an alcohol + phosphate  (cytosol)
   Genes: SF0230

124. putative allophanate hydrolase
   urea-1-carboxylate + H2O + 3 H+ => 2 ammonium + 2 CO2  (cytosol)
   Genes: SF0586

125. putative amino acid racemase
   an L-amino acid <=> a D-amino acid  (cytosol)
   Genes: SF2941

126. Peptidyl-tRNA hydrolase
   H2O + an N-modified aminoacyl-[tRNA] => an N-modified amino acid + H+ + an uncharged tRNA  (cytosol)
   Genes: (SF0182) or (SF1207)

127. arylsulfatase
   an aryl sulfate + H2O => a phenol + sulfate + H+  (cytosol)
   Genes: SF1726

128. beta-lactamase
   H2O + a β-lactam => a substituted β-amino acid + H+  (cytosol)
   Genes: SF4308

129. carbonic anhydrase 2
   carbonic acid <=> H2O + CO2  (cytosol)
   Genes: SF0123

130. CDP-diacylglycerol pyrophosphatase
   a CDP-diacylglycerol + H2O => a 1,2-diacyl-sn-glycerol 3-phosphate + CMP + 2 H+  (cytosol)
   Genes: SF3996

131. citrate lyase
   citrate => oxaloacetate + acetate  (cytosol)
   Genes: (SF0532) or (SF0533) or (SF0534)

132. fumarate hydratase class I, anaerobic
   D-tartrate <=> H2O + oxaloacetate  (cytosol)
   Genes: SF4101

133. citrate synthase
   glycolyl-CoA + H2O + oxaloacetate => 1,2-dihydroxypropane-1,2,3-tricarboxylate + coenzyme A + H+  (cytosol)
   Genes: SF0577

134. 2',3'-cyclic-nucleotide 2'-phosphodiesterase
   H2O + a ribonucleoside 2',3'-cyclic phosphate => a ribonucleoside 3'-phosphate + H+  (cytosol)
   Genes: SF4273

135. uridine kinase
   cytidine + GTP => H+ + CMP + GDP  (cytosol)
   Genes: SF2130

136. putative cytochrome C peroxidase
   hydrogen peroxide + 2 a reduced c-type cytochrome + 2 H+ => 2 H2O + 2 an oxidized c-type cytochrome  (cytosol)
   Genes: SF3593

137. D-cysteine desulfhydrase
   H2O + D-cysteine => ammonium + pyruvate + hydrogen sulfide  (cytosol)
   Genes: SF1962

138. 2,4-dienoyl-CoA reductase [NADPH]
   (2E,4Z)-deca-2,4-dienoyl-CoA + NADPH + H+ => (2E)-dec-2-enoyl-CoA + NADP+  (cytosol)
   Genes: SF3121

139. DNA methylase
   S-adenosyl-L-methionine + a cytosine in DNA => a 5-methylcytosine in DNA + S-adenosyl-L-homocysteine + H+  (cytosol)
   Genes: (SF3300) or (SF2005)

140. polypeptide deformylase
   H2O + N-formyl-L-methionine => L-methionine + formate  (cytosol)
   Genes: SF3318

141. putative carboxypeptidase
   a peptide with a penultimate glycine + H2O => a peptide with a C-terminal glycine + an amino acid  (cytosol)
   Genes: SF1332

142. gamma-glutamyltranspeptidase
   an amino acid + a 5-L-glutamyl-[peptide] => an α-(5-L-glutamyl)-amino acid + a peptide + 2 H+  (cytosol)
   Genes: SF3464

143. GMP synthase [glutamine-hydrolyzing]
   XMP + ammonium + ATP => GMP + AMP + diphosphate + 2 H+  (cytosol)
   Genes: SF2553

144. GMP reductase
   GMP + NADPH + 2 H+ => NADP+ + IMP + ammonium  (cytosol)
   Genes: SF0101

145. glutamate-ammonia-ligase adenylyltransferase
   ATP + a [glutamine-synthetase]-L-tyrosine => a [glutamine synthetase]-O4-(5'-adenylyl)-L-tyrosine + diphosphate  (cytosol)
   Genes: SF3094

146. bifunctional glutathionylspermidine synthetase/amidase [includes glutathionylspermidine synthase; glutathionylspermidine amidase]
   glutathionylspermidine + H2O <=> glutathione + spermidine  (cytosol)
   Genes: SF3035

147. glutaredoxin 3
   2 glutathione + a protein with a disulfide bond => glutathione disulfide + a protein with reduced L-cysteine residues  (cytosol)
   Genes: (SF1070) or (SF3649)

148. gamma-glutamyltranspeptidase
   glutathione + glycyl-glycine => γ-L-glutamyl-glycylglycine + L-cysteinylglycine  (cytosol)
   Genes: SF3464

149. arsenate reductase
   thiarsahydroxy-[arsenate reductase] + glutathione + H+ => S-glutathionyl-thiarsahydroxy-[arsenate reductase] + H2O  (cytosol)
   Genes: SF3536

150. arsenate reductase
   S-glutathionyl-thiarsahydroxy-[arsenate reductase] + a glutaredoxin dithiol => S-arsorososulfanethiol-[arsenate reductase] + a [glutaredoxin]-glutathione disulfide + H2O  (cytosol)
   Genes: SF3536

151. arsenate reductase
   S-arsorososulfanethiol-[arsenate reductase] + 2 H2O => an [arsenate reductase]-L-cysteine + arsenite + H+  (cytosol)
   Genes: SF3536

152. arsenate reductase
   an [arsenate reductase]-L-cysteine + arsenate + H+ => thiarsahydroxy-[arsenate reductase] + H2O  (cytosol)
   Genes: SF3536

153. putrescine aminotransferase
   spermidine + 2-oxoglutarate <=> N-(3-aminopropyl)-4-aminobutanal + L-glutamate  (cytosol)
   Genes: SF3114

154. aromatic-amino-acid aminotransferase
   an aromatic amino acid + 2-oxoglutarate <=> an aromatic 2-oxo-acid + L-glutamate  (cytosol)
   Genes: SF4151

155. bifunctional FolC protein [includes: folylpolyglutamate synthase; dihydrofolate synthase]
   a (6S)-5-formyltetrahydrofolate + L-glutamate + ATP => a (6S)-5-formyltetrahydrofolate + ADP + phosphate  (cytosol)
   Genes: SF2391

156. tRNA-queuosine glutamyltransferase
   queuosine at position 34 of a tRNAAsp + ATP + L-glutamate => glutamyl-queuosine at position 34 of a tRNAAsp + AMP + diphosphate + 2 H+  (cytosol)
   Genes: SF0136

157. ribosomal protein S6 modification protein
   a [protein] C-terminal L-glutamate + L-glutamate + ATP => a [protein] C-terminal α-L-glutamate-α-L-glutamate + ADP + phosphate + H+  (cytosol)
   Genes: SF0806

158. Glucokinase
   a D-hexose + ATP => D-hexose 6-phosphate + ADP + H+  (cytosol)
   Genes: SF2454

159. low specificity L-threonine aldolase
   L-allo-threonine <=> glycine + acetaldehyde  (cytosol)
   Genes: SF0825

160. putative aldehyde ferredoxin oxidoreductase
   acetaldehyde + H2O + 2 an oxidized ferredoxin [iron-sulfur] cluster => acetate + 3 H+ + 2 a reduced ferredoxin [iron-sulfur] cluster  (cytosol)
   Genes: SF1701

161. low specificity L-threonine aldolase
   L-threo-3-phenylserine <=> glycine + benzaldehyde  (cytosol)
   Genes: SF0825

162. low specificity L-threonine aldolase
   4-hydroxy-L-threonine <=> glycine + glycolaldehyde  (cytosol)
   Genes: SF0825

163. L-tartrate dehydratase
   L-tartrate => H2O + oxaloacetate  (cytosol)
   Genes: (SF3102) or (SF3103)

164. lysophospholipase L2
   a 1-acyl-sn-glycero-3-phosphocholine + H2O => H+ + a carboxylate + sn-glycero-3-phosphocholine  (cytosol)
   Genes: SF3903

165. putative mannose-1-phosphate guanylyltransferase
   GDP + H+ + α-D-mannose 1-phosphate => phosphate + GDP-α-D-mannose  (cytosol)
   Genes: (SF2112) or (SF2112)